Purine metabolism in Desulfovibrio salexigens (strain ATCC 14822 / DSM 2638 / NCIB 8403 / VKM B-1763)
Subsystem of Path2Models BMID000000141452, a genome-scale metabolic model of Desulfovibrio salexigens (strain ATCC 14822 / DSM 2638 / NCIB 8403 / VKM B-1763). It holds 89 reactions and 113 genes.
The model assigns no subsystems; reactions are grouped by the KEGG pathway of their KEGG reaction, so a group may be only a fragment of its pathway. Arrows are two-way because the pipeline did not curate directions.

1. ATP:pyruvate 2-O-phosphotransferase, EC 2.7.1.40
   pyruvate + ATP ⇌ H(+) + ADP + phosphoenolpyruvate  (intracellular)
   Genes: Desal_2530 or Desal_1616 or Desal_2037 or Desal_2198 or Desal_2676 or MetaCyc_GHES_2582_MONOMER

2. GTP:pyruvate 2-O-phosphotransferase, EC 2.7.1.40
   H(+) + pyruvate + GTP ⇌ H(+) + GDP(2-) + phosphoenolpyruvate  (intracellular)
   Genes: Desal_2530 or Desal_1616

3. 2'-Deoxyguanosine 5'-diphosphate:oxidized-thioredoxin 2'-oxidoreductase, EC 1.17.4.1
   thioredoxin + GDP(2-) ⇌ thioredoxin disulfide + H2O + dGDP  (intracellular)
   Genes: Desal_0826

4. ATP:dGMP phosphotransferase, EC 2.7.4.12, 2.7.4.8
   dGDP + ADP ⇌ ATP + dGMP(2-)  (intracellular)
   Genes: Desal_2818

5. 2'-Deoxyguanosine 5'-monophosphate phosphohydrolase, EC 3.1.3.2, 3.1.3.31, 3.1.3.5, 3.1.3.6, 3.6.1.11
   H2O + dGMP(2-) ⇌ 2'-deoxyguanosine + phosphate  (intracellular)
   Genes: Desal_1728 or Desal_1912

6. Deoxyguanosine:orthophosphate ribosyltransferase, EC 2.4.2.1, 2.4.2.4
   guanine + 2-deoxy-alpha-D-ribose 1-phosphate(2-) ⇌ 2'-deoxyguanosine + phosphate  (intracellular)
   Genes: Desal_2846

7. dGTP triphosphohydrolase, EC 3.1.5.1
   H2O + dGTP(3-) ⇌ H(+) + triphosphate(4-) + 2'-deoxyguanosine  (intracellular)
   Genes: Desal_2456 or MetaCyc_GHES_2505_MONOMER

8. ATP:deoxyguanosine 5'-phosphotransferase, EC 2.7.1.113, 2.7.1.74
   H(+) + dGMP(2-) + ADP ⇌ ATP + 2'-deoxyguanosine  (intracellular)
   Genes: Desal_1728 or Desal_1912

9. 2'-Deoxyguanosine 5'-triphosphate diphosphohydrolase, EC 3.5.4.25, 3.6.1.-, 3.6.1.19, 3.6.1.23, 3.6.1.55, 3.6.1.56
   H2O + dGTP(3-) ⇌ H(+) + diphosphate(3-) + dGMP(2-)  (intracellular)
   Genes: Desal_3567

10. 5-phosphoribosylamine:diphosphate phospho-alpha-D-ribosyltransferase (glutamate-amidating), EC 2.4.2.14
   H2O + L-glutamine zwitterion + 5-phosphoribosyl diphosphate ⇌ diphosphate(3-) + 5-phosphonato-D-ribosylaminium(1-) + L-glutamate  (intracellular)
   Genes: Desal_2170 or MetaCyc_GHES_2211_MONOMER

11. Xanthosine-5'-phosphate:L-glutamine amido-ligase (AMP-forming), EC 6.3.4.1, 6.3.5.2
   H2O + 5'-xanthylate(2-) + ATP + L-glutamine zwitterion ⇌ 2 H(+) + diphosphate(3-) + GMP(3-) + AMP + L-glutamate  (intracellular)
   Genes: Desal_1552 or Desal_3256 or MetaCyc_GHES_1115_MONOMER or MetaCyc_GHES_1577_MONOMER or MetaCyc_GHES_1659_MONOMER or MetaCyc_GHES_3348_MONOMER

12. 5'-Phosphoribosylformylglycinamide:L-glutamine amido-ligase (ADP-forming), EC 6.3.5.3
   H2O + ATP + L-glutamine zwitterion + N(2)-formyl-N(1)-(5-phospho-D-ribosyl)glycinamide(2-) ⇌ H(+) + 2-(Formamido)-N1-(5-prime-phosphoribosyl)acetamidine + ADP + L-glutamate + phosphate  (intracellular)
   Genes: Desal_0765 or Desal_2262 or MetaCyc_GHES_775_MONOMER or MetaCyc_GHES_2310_MONOMER

13. 2-(Formamido)-N1-(5-phosphoribosyl)acetamidine cyclo-ligase (ADP-forming), EC 6.3.3.1
   H(+) + ATP + 2-(Formamido)-N1-(5-prime-phosphoribosyl)acetamidine ⇌ H(+) + 5-amino-1-(5-phosphonato-D-ribosyl)imidazol-3-ium + ADP + phosphate  (intracellular)
   Genes: Desal_3132 or MetaCyc_GHES_3216_MONOMER

14. 5-amino-1-(5-phospho-D-ribosyl)imidazole:carbon-dioxide ligase (ADP-forming), EC 6.3.4.18
   2 H(+) + 5-carboxylatoamino-1-(5-O-phosphonato-D-ribosyl)imidazole(3-) + ADP + phosphate ⇌ ATP + 5-amino-1-(5-phosphonato-D-ribosyl)imidazol-3-ium + bicarbonate  (intracellular)
   Genes: MetaCyc_GHES_2049_MONOMER

15. 1-(5-phospho-D-ribosyl)-5-amino-4-imidazolecarboxylate carboxy-lyase, EC 4.1.1.21
   2 H(+) + 5-amino-1-(5-phosphonato-D-ribosyl)imidazole-4-carboxylate ⇌ CO(2) + 5-amino-1-(5-phosphonato-D-ribosyl)imidazol-3-ium  (intracellular)
   Genes: MetaCyc_GHES_2049_MONOMER or MetaCyc_GHES_3537_MONOMER

16. ATP:carbamate phosphotransferase, EC 2.7.2.2
   2 H(+) + carbamoyl phosphate(2-) + ADP ⇌ CO(2) + NH4(+) + ATP  (intracellular)

17. Deoxyadenosine aminohydrolase, EC 3.5.4.17, 3.5.4.4
   H(+) + H2O + 2'-deoxyadenosine ⇌ NH4(+) + 2'-deoxyinosine  (intracellular)
   Genes: Desal_3039 or MetaCyc_GHES_3116_MONOMER

18. Deoxyinosine:orthophosphate ribosyltransferase, EC 2.4.2.1, 2.4.2.4
   hypoxanthine + 2-deoxy-alpha-D-ribose 1-phosphate(2-) ⇌ phosphate + 2'-deoxyinosine  (intracellular)
   Genes: Desal_2846

19. Adenosine aminohydrolase, EC 3.5.4.4
   H(+) + H2O + adenosine ⇌ NH4(+) + inosine  (intracellular)
   Genes: Desal_3039 or MetaCyc_GHES_3116_MONOMER

20. Inosine 5'-monophosphate phosphohydrolase, EC 3.1.3.1, 3.1.3.31, 3.1.3.5
   inosine + phosphate ⇌ IMP(2-) + H2O  (intracellular)
   Genes: Desal_1728 or Desal_1912 or MetaCyc_GHES_1943_MONOMER

21. IMP:L-aspartate ligase (GDP-forming), EC 6.3.4.4
   H(+) + IMP(2-) + L-aspartate(1-) + GTP ⇌ 2 H(+) + GDP(2-) + N(6)-(1,2-dicarboxylatoethyl)-AMP(4-) + phosphate  (intracellular)
   Genes: Desal_1460 or MetaCyc_GHES_1485_MONOMER

22. N6-(1,2-dicarboxyethyl)AMP AMP-lyase (fumarate-forming), EC 4.3.2.2
   AMP + fumarate(2-) ⇌ N(6)-(1,2-dicarboxylatoethyl)-AMP(4-)  (intracellular)
   Genes: Desal_3228 or MetaCyc_GHES_3317_MONOMER

23. ATP:GMP phosphotransferase, EC 2.7.4.8
   H(+) + GMP(3-) + ATP ⇌ GDP(2-) + ADP  (intracellular)
   Genes: Desal_2818 or MetaCyc_GHES_2888_MONOMER

24. polyribonucleotide:phosphate guanylyltransferase, EC 2.7.7.8
   A 3'-phosphopolynucleotide + phosphate ⇌ GDP(2-) + A 3'-phosphopolynucleotide  (intracellular)
   Genes: Desal_0996

25. polyribonucleotide:phosphate adenylyltransferase, EC 2.7.7.8
   A 3'-phosphopolynucleotide + phosphate ⇌ A 3'-phosphopolynucleotide + ADP  (intracellular)
   Genes: Desal_0996

26. ATP:polynucleotide adenylyltransferase, EC 2.7.7.19, 2.7.7.48, 2.7.7.6
   ATP + A 3'-phosphopolynucleotide ⇌ diphosphate(3-) + A 3'-phosphopolynucleotide  (intracellular)
   Genes: Desal_1179 or Desal_1180 or Desal_1211 or Desal_2588

27. GTP:RNA guanylyltransferase (DNA-directed), EC 2.7.7.48, 2.7.7.6
   A 3'-phosphopolynucleotide + GTP ⇌ diphosphate(3-) + A 3'-phosphopolynucleotide  (intracellular)
   Genes: Desal_1179 or Desal_1180 or Desal_1211 or Desal_2588

28. ATP diphosphate-lyase (cyclizing; 3',5'-cyclic-AMP-forming), EC 4.6.1.1
   ATP ⇌ diphosphate(3-) + 3',5'-cyclic AMP(1-)  (intracellular)
   Genes: Desal_0704 or Desal_0985 or Desal_1828 or Desal_2859 or MetaCyc_GHES_905_MONOMER or MetaCyc_GHES_1856_MONOMER or MetaCyc_GHES_3342_MONOMER or MetaCyc_GHES_712_MONOMER

29. Deoxyadenosine 5'-triphosphate:DNA deoxynucleotidyltransferase (DNA-directed), EC 2.7.7.7
   diphosphate(3-) + DNA ⇌ dATP + DNA  (intracellular)
   Genes: Desal_0648 or Desal_1461 or Desal_2436 or Desal_2961 or Desal_3345 or Desal_3784

30. 2'-Deoxyadenosine 5'-triphosphate:oxydized-thioredoxin 2'-oxidoreductase, EC 1.17.4.2
   thioredoxin + ATP ⇌ thioredoxin disulfide + H2O + dATP  (intracellular)
   Genes: Desal_2955 or Desal_3514

31. ATP:dADP phosphotransferase, EC 2.7.4.6
   ATP + dADP ⇌ dATP + ADP  (intracellular)
   Genes: Desal_1616 or Desal_2530 or MetaCyc_GHES_1642_MONOMER

32. dATP:pyruvate 2-O-phosphotransferase, EC 2.7.1.40
   pyruvate + dATP ⇌ H(+) + dADP + phosphoenolpyruvate  (intracellular)
   Genes: Desal_2530 or Desal_1616

33. 2'-Deoxyadenosine 5'-diphosphate:oxidized-thioredoxin 2'-oxidoreductase, EC 1.17.4.1
   thioredoxin + ADP ⇌ thioredoxin disulfide + H2O + dADP  (intracellular)
   Genes: Desal_0826 or MetaCyc_GHES_837_MONOMER

34. ATP:dAMP phosphotransferase, EC 2.7.4.11, 2.7.4.3
   dADP + ADP ⇌ ATP + dAMP  (intracellular)
   Genes: Desal_1973

35. 2'-Deoxyadenosine 5'-monophosphate phosphohydrolase, EC 3.1.3.5
   H2O + dAMP ⇌ 2'-deoxyadenosine + phosphate  (intracellular)
   Genes: Desal_1728 or Desal_1912

36. Deoxyadenosine:orthophosphate ribosyltransferase, EC 2.4.2.1, 2.4.2.4
   adenine + 2-deoxy-alpha-D-ribose 1-phosphate(2-) ⇌ 2'-deoxyadenosine + phosphate  (intracellular)
   Genes: Desal_2846

37. ATP:deoxyadenosine 5'-phosphotransferase, EC 2.7.1.74, 2.7.1.76
   H(+) + dAMP + ADP ⇌ ATP + 2'-deoxyadenosine  (intracellular)
   Genes: Desal_1728 or Desal_1912

38. 2'-Deoxyguanosine 5'-triphosphate:oxydized-thioredoxin 2'-oxidoreductase, EC 1.17.4.2
   thioredoxin + GTP ⇌ thioredoxin disulfide + H2O + dGTP(3-)  (intracellular)
   Genes: Desal_2955 or Desal_3514

39. ATP:dGDP phosphotransferase, EC 2.7.4.6
   H(+) + ATP + dGDP ⇌ dGTP(3-) + ADP  (intracellular)
   Genes: Desal_1616 or Desal_2530 or MetaCyc_GHES_1642_MONOMER

40. Deoxyguanosine 5'-triphosphate:DNA deoxynucleotidyltransferase (DNA-directed), EC 2.7.7.7
   diphosphate(3-) + DNA ⇌ dGTP(3-) + DNA  (intracellular)
   Genes: Desal_0648 or Desal_1461 or Desal_2436 or Desal_2961 or Desal_3345 or Desal_3784

41. dGTP:pyruvate 2-O-phosphotransferase, EC 2.7.1.40
   pyruvate + dGTP(3-) ⇌ H(+) + dGDP + phosphoenolpyruvate  (intracellular)
   Genes: Desal_2530 or Desal_1616

42. AMP:diphosphate phospho-D-ribosyltransferase, EC 2.4.2.7, 2.4.2.8
   adenine + 5-phosphoribosyl diphosphate ⇌ diphosphate(3-) + AMP  (intracellular)
   Genes: Desal_1602 or MetaCyc_GHES_1628_MONOMER

43. Xanthosine-5'-phosphate:ammonia ligase (AMP-forming), EC 6.3.4.1, 6.3.5.2
   2 H(+) + diphosphate(3-) + GMP(3-) + AMP ⇌ NH4(+) + 5'-xanthylate(2-) + ATP  (intracellular)
   Genes: Desal_1552 or Desal_3256 or MetaCyc_GHES_1577_MONOMER

44. Adenine aminohydrolase, EC 3.5.4.2
   H(+) + adenine + H2O ⇌ NH4(+) + hypoxanthine  (intracellular)
   Genes: Desal_0516 or MetaCyc_GHES_524_MONOMER

45. IMP:diphosphate phospho-D-ribosyltransferase, EC 2.4.2.8
   hypoxanthine + 5-phosphoribosyl diphosphate ⇌ diphosphate(3-) + IMP(2-)  (intracellular)
   Genes: Desal_3658 or MetaCyc_GHES_3763_MONOMER

46. IMP:NAD+ oxidoreductase, EC 1.1.1.205
   H(+) + NADH(2-) + 5'-xanthylate(2-) ⇌ IMP(2-) + H2O + NAD(+)  (intracellular)
   Genes: Desal_1551 or MetaCyc_GHES_1576_MONOMER

47. Inosine 5'-triphosphate pyrophosphohydrolase, EC 3.6.1.-, 3.6.1.19, 3.6.1.8
   H2O + ITP(3-) ⇌ H(+) + diphosphate(3-) + IMP(2-)  (intracellular)
   Genes: Desal_1039 or Desal_3567

48. IMP 1,2-hydrolase (decyclizing), EC 2.1.2.3, 3.5.4.10
   IMP(2-) + H2O ⇌ 5-formamido-1-(5-phospho-D-ribosyl)imidazole-4-carboxamide(2-)  (intracellular)
   Genes: Desal_1158 or Desal_1457 or MetaCyc_GHES_1176_MONOMER or MetaCyc_GHES_1482_MONOMER

49. 10-Formyltetrahydrofolate:5'-phosphoribosyl-5-amino-4-imidazolecarboxamide formyltransferase, EC 2.1.2.3
   10-formyltetrahydrofolate(2-) + 5-amino-1-(5-phospho-D-ribosyl)imidazole-4-carboxamide(2-) ⇌ 5-formamido-1-(5-phospho-D-ribosyl)imidazole-4-carboxamide(2-) + (6S)-5,6,7,8-tetrahydrofolate  (intracellular)
   Genes: Desal_1158 or Desal_1457 or Desal_0252 or Desal_2014 or MetaCyc_GHES_1482_MONOMER

50. 5-formaminoimidazole-4-carboxamide-1-beta-D-ribofuranosyl 5'-monophosphate synthetase, EC 6.3.4.-
   ATP + 5-amino-1-(5-phospho-D-ribosyl)imidazole-4-carboxamide(2-) + formate ⇌ 5-formamido-1-(5-phospho-D-ribosyl)imidazole-4-carboxamide(2-) + ADP + phosphate  (intracellular)
   Genes: Desal_1158 or Desal_1457

51. 10-Formyltetrahydrofolate:5'-phosphoribosylglycinamide formyltransferase, EC 2.1.2.2
   H(+) + N(2)-formyl-N(1)-(5-phospho-D-ribosyl)glycinamide(2-) + (6S)-5,6,7,8-tetrahydrofolate ⇌ 10-formyltetrahydrofolate(2-) + N(1)-(5-phospho-D-ribosyl)glycinamide(1-)  (intracellular)
   Genes: Desal_0252 or Desal_2014 or Desal_1158 or Desal_1457 or MetaCyc_GHES_259_MONOMER

52. 5-Phospho-D-ribosylamine:glycine ligase (ADP-forming), EC 6.3.4.13
   H(+) + N(1)-(5-phospho-D-ribosyl)glycinamide(1-) + ADP + phosphate ⇌ glycine + ATP + 5-phosphonato-D-ribosylaminium(1-)  (intracellular)
   Genes: Desal_3434 or MetaCyc_GHES_579_MONOMER or MetaCyc_GHES_3538_MONOMER

53. 5'-Inosinate phosphoribohydrolase, EC 3.2.2.12
   hypoxanthine + D-ribose 5-phosphate ⇌ IMP(2-) + H2O  (intracellular)
   Genes: Desal_3658

54. AMP aminohydrolase, EC 3.5.4.17, 3.5.4.6
   H(+) + AMP + H2O ⇌ IMP(2-) + NH4(+)  (intracellular)
   Genes: MetaCyc_GHES_3116_MONOMER

55. XMP:pyrophosphate phosphoribosyltransferase, EC 2.4.2.22, 2.4.2.8
   9H-xanthine + 5-phosphoribosyl diphosphate ⇌ diphosphate(3-) + 5'-xanthylate(2-)  (intracellular)
   Genes: Desal_3658 or Desal_2452 or MetaCyc_GHES_2501_MONOMER

56. GMP:diphosphate 5-phospho-alpha-D-ribosyltransferase, EC 2.4.2.22, 2.4.2.7, 2.4.2.8
   guanine + 5-phosphoribosyl diphosphate ⇌ diphosphate(3-) + GMP(3-)  (intracellular)
   Genes: Desal_3658 or Desal_2452 or Desal_1602 or MetaCyc_GHES_3763_MONOMER

57. Guanosine 5'-monophosphate phosphohydrolase, EC 3.1.3.1, 3.1.3.2, 3.1.3.25, 3.1.3.31, 3.1.3.5, 3.1.3.6, 3.6.1.11
   guanosine + phosphate ⇌ GMP(3-) + H2O  (intracellular)
   Genes: Desal_1728 or Desal_1912 or MetaCyc_GHES_1943_MONOMER

58. GTP diphosphohydrolase (diphosphate-forming), EC 3.5.4.25, 3.6.1.19, 3.6.1.55, 3.6.1.8, 3.6.1.9
   H2O + GTP ⇌ H(+) + diphosphate(3-) + GMP(3-)  (intracellular)
   Genes: Desal_1039 or Desal_3567

59. ATP:sulfate adenylyltransferase, EC 2.7.7.4
   H(+) + ATP + sulfate ⇌ diphosphate(3-) + adenosine 5'-phosphosulfate  (intracellular)
   Genes: Desal_0228 or MetaCyc_GHES_235_MONOMER

60. ATP:adenylylsulfate 3'-phosphotransferase, EC 2.7.1.25
   H(+) + 3'-phosphoadenosine-5'-phosphosulfate + ADP ⇌ adenosine 5'-phosphosulfate + ATP  (intracellular)
   Genes: Desal_2499 or Desal_3653 or Desal_1145 or MetaCyc_GHES_3758_MONOMER

61. XTP pyrophosphohydrolase, EC 3.6.1.-, 3.6.1.19
   H(+) + diphosphate(3-) + 5'-xanthylate(2-) ⇌ XTP(3-) + H2O  (intracellular)
   Genes: Desal_3567

62. ATP diphosphohydrolase (diphosphate-forming), EC 3.6.1.8, 6.5.1.1, 6.5.1.3
   H2O + ATP ⇌ H(+) + diphosphate(3-) + AMP  (intracellular)
   Genes: Desal_1039

63. 2'-Deoxyinosine-5'-triphosphate pyrophosphohydrolase, EC 3.6.1.-, 3.6.1.19
   dITP + H2O ⇌ H(+) + diphosphate(3-) + dIMP  (intracellular)
   Genes: Desal_3567

64. GTP diphosphate-lyase (cyclizing; 3',5'-cyclic-GMP-forming), EC 4.6.1.1, 4.6.1.2
   diphosphate(3-) + 3',5'-cyclic GMP(1-) ⇌ GTP  (intracellular)
   Genes: Desal_0704 or Desal_0985 or Desal_1828 or Desal_2859 or MetaCyc_GHES_905_MONOMER or MetaCyc_GHES_1000_MONOMER

65. 1-(5'-Phosphoribosyl)-5-amino-4-imidazolecarboxamide:pyrophosphate phosphoribosyltransferase, EC 2.4.2.7
   5-phosphoribosyl diphosphate + 5-amino-4-imidazolecarboxyamide ⇌ diphosphate(3-) + 5-amino-1-(5-phospho-D-ribosyl)imidazole-4-carboxamide(2-)  (intracellular)
   Genes: Desal_1602

66. 1-(5'-Phosphoribosyl)-5-amino-4-(N-succinocarboxamide)-imidazole AMP-lyase, EC 4.3.2.2
   (2S)-2-[5-amino-1-(5-O-phosphonato-beta-D-ribosyl)imidazole-4-carboxamido]succinate ⇌ 5-amino-1-(5-phospho-D-ribosyl)imidazole-4-carboxamide(2-) + fumarate(2-)  (intracellular)
   Genes: Desal_3228 or MetaCyc_GHES_3317_MONOMER

67. guanosine-3',5'-bis(diphosphate) 3'-diphosphohydrolase, EC 3.1.7.2
   H(+) + guanosine 3',5'-bis(diphosphate) + H2O ⇌ diphosphate(3-) + GDP(2-)  (intracellular)
   Genes: MetaCyc_GHES_2842_MONOMER

68. ATP:GDP phosphotransferase, EC 2.7.4.6, 2.7.4.8
   H(+) + GTP + ADP ⇌ ATP + GDP(2-)  (intracellular)
   Genes: Desal_1616 or Desal_2530

69. GTP phosphohydrolase, EC 3.6.1.15, 3.6.1.3, 3.6.1.5, 3.6.5.-, 3.6.5.1, 3.6.5.2, 3.6.5.3, 3.6.5.4, 3.6.5.5, 3.6.5.6, 3.6.5.n1
   H(+) + H2O + GTP ⇌ H(+) + GDP(2-) + phosphate  (intracellular)
   Genes: MetaCyc_GHES_1770_MONOMER or MetaCyc_GHES_186_MONOMER or MetaCyc_GHES_865_MONOMER or MetaCyc_GHES_2366_MONOMER

70. Xanthosine 5'-phosphate phosphohydrolase, EC 3.1.3.5
   H2O + 5'-xanthylate(2-) ⇌ xanthosine + phosphate  (intracellular)
   Genes: Desal_1728 or Desal_1912 or MetaCyc_GHES_1943_MONOMER

71. Xanthosine:orthophosphate ribosyltransferase, EC 2.4.2.-, 2.4.2.1
   9H-xanthine + alpha-D-ribose 1-phosphate(2-) ⇌ xanthosine + phosphate  (intracellular)
   Genes: Desal_2846 or MetaCyc_GHES_2916_MONOMER

72. hypoxanthine:NAD+ oxidoreductase, EC 1.1.1.204, 1.17.1.4
   H2O + hypoxanthine + NAD(+) ⇌ H(+) + NADH(2-) + 9H-xanthine  (intracellular)
   Genes: MetaCyc_GHES_306_MONOMER

73. inosine:phosphate alpha-D-ribosyltransferase, EC 2.4.2.1, 2.4.2.15, 2.4.2.44
   hypoxanthine + alpha-D-ribose 1-phosphate(2-) ⇌ inosine + phosphate  (intracellular)
   Genes: Desal_2846 or MetaCyc_GHES_2916_MONOMER

74. ATP:D-ribose-5-phosphate diphosphotransferase, EC 2.7.6.1
   H(+) + AMP + 5-phosphoribosyl diphosphate ⇌ ATP + D-ribose 5-phosphate  (intracellular)
   Genes: Desal_2925 or MetaCyc_GHES_2997_MONOMER

75. D-Ribose 1,5-phosphomutase, EC 5.4.2.2, 5.4.2.7
   alpha-D-ribose 1-phosphate(2-) ⇌ D-ribose 5-phosphate  (intracellular)
   Genes: Desal_0173 or Desal_1293

76. 1-(5-Phosphoribosyl)-5-amino-4-carboxyimidazole:L-aspartate ligase (ADP-forming), EC 6.3.2.6
   H(+) + (2S)-2-[5-amino-1-(5-O-phosphonato-beta-D-ribosyl)imidazole-4-carboxamido]succinate + ADP + phosphate ⇌ ATP + L-aspartate(1-) + 5-amino-1-(5-phosphonato-D-ribosyl)imidazole-4-carboxylate  (intracellular)
   Genes: Desal_2021 or MetaCyc_GHES_2056_MONOMER

77. 5-carboxyamino-1-(5-phospho-D-ribosyl)imidazole carboxymutase, EC 5.4.99.18
   5-amino-1-(5-phosphonato-D-ribosyl)imidazole-4-carboxylate ⇌ 5-carboxylatoamino-1-(5-O-phosphonato-D-ribosyl)imidazole(3-)  (intracellular)
   Genes: Desal_3433 or MetaCyc_GHES_3537_MONOMER

78. ATP:ADP phosphatransferase, EC 2.4.2.12, 2.7.4.6, 3.6.4.10
   ATP + ADP ⇌ ATP + ADP  (intracellular)
   Genes: Desal_1616 or Desal_2530

79. ATP:AMP phosphotransferase, EC 2.7.4.3
   AMP + ATP ⇌ 2 ADP  (intracellular)
   Genes: Desal_1973 or MetaCyc_GHES_2008_MONOMER

80. ATP:adenosine 5'-phosphotransferase, EC 2.7.1.20, 2.7.1.74
   H(+) + AMP + ADP ⇌ adenosine + ATP  (intracellular)
   Genes: Desal_2501 or Desal_1728 or Desal_1912

81. Adenosine 5'-monophosphate phosphohydrolase, EC 3.1.3.1, 3.1.3.2, 3.1.3.31, 3.1.3.5, 3.1.3.6, 3.6.1.11, 3.6.1.5, 3.6.1.9
   adenosine + phosphate ⇌ AMP + H2O  (intracellular)
   Genes: Desal_1728 or Desal_1912 or Desal_2501 or MetaCyc_GHES_1943_MONOMER

82. Adenosine:phosphate alpha-D-ribosyltransferase, EC 2.4.2.1, 2.4.2.28
   adenosine + phosphate ⇌ adenine + alpha-D-ribose 1-phosphate(2-)  (intracellular)
   Genes: Desal_2846

83. Adenosine ribohydrolase, EC 3.2.2.1, 3.2.2.7, 3.2.2.8
   H2O + adenosine ⇌ adenine + beta-D-ribose  (intracellular)
   Genes: Desal_2846

84. guanosine:phosphate alpha-D-ribosyltransferase, EC 2.4.2.1, 2.4.2.15
   guanine + alpha-D-ribose 1-phosphate(2-) ⇌ guanosine + phosphate  (intracellular)
   Genes: Desal_2846 or MetaCyc_GHES_2916_MONOMER

85. ATP:IDP phosphotransferase, EC 2.7.4.6
   H(+) + ATP + IDP ⇌ ITP(3-) + ADP  (intracellular)
   Genes: Desal_1616

86. ATP phosphohydrolase, EC 3.6.3.6
   H2O + ATP ⇌ H(+) + ADP + phosphate  (intracellular)
   Genes: Desal_1039 or MetaCyc_GHES_1821_MONOMER or MetaCyc_GHES_1156_MONOMER or MetaCyc_GHES_3526_MONOMER or MetaCyc_GHES_3672_MONOMER or MetaCyc_GHES_780_MONOMER or MetaCyc_GHES_3095_MONOMER

87. ATP:dIDP phosphotransferase, EC 2.7.4.6
   dIDP + ATP ⇌ dITP + ADP  (intracellular)
   Genes: Desal_1616

88. guanosine 3'-diphosphate 5'-triphosphate 5'-phosphohydrolase, EC 3.6.1.11, 3.6.1.40
   2 H(+) + guanosine 3',5'-bis(diphosphate) + phosphate ⇌ H(+) + guanosine 3'-diphosphate 5'-triphosphate + H2O  (intracellular)

89. ATP:GTP 3'-diphosphotransferase, EC 2.7.6.5
   H(+) + AMP + guanosine 3'-diphosphate 5'-triphosphate ⇌ ATP + GTP  (intracellular)
   Genes: Desal_2772 or MetaCyc_GHES_2842_MONOMER